One subsystem of AUG25_reduced_model_CF_ZeLa_P4_Bio147 (LewisLabUCSD/iCHO3K), a genome-scale metabolic model of an organism or community that the file does not name: 6 reactions and 60 genes.

1. ATP maintenance, EC 3.6.1.15, 3.6.1.3, 3.6.1.5
   atp c10h12n5o13p3 + h2o -> H+ + phosphate + adp c10h12n5o10p2  (cytosol)
   Genes: Entpd8 or Entpd1 or Entpd3 or Ntpcr

2. Dna-Directed DNA Polymerase
   1.372 atp c10h12n5o13p3 + 0.2935 datp c10h12n5o12p3 + 0.2065 dctp c9h12n3o13p3 + 0.2065 dgtp c10h12n5o13p3 + 0.2935 dttp c10h13n2o14p3 + 1.372 h2o -> DNA + 1.372 H+ + 1.372 adp c10h12n5o10p2 + 1.372 phosphate + diphosphate  (nucleus)
   Genes: Rev3l and Pola2 and Polq and Pold1 and Polb and Pold3 and Pole2 and Poli and Pola1 and Pold2 and Rfc5 and Tent4a and LOC103163165 and Polk and Polm and Poln and Polg and Pole3 and Poll and Polh and Pold4 and Pole and Polg2 and Mybbp1a

3. biomass function of CHO-S WT cell line
   0.0867 DNA [nucleus] + 0.025686 glycogen, structure 2 (glycogenin-1,6-{7[1,4-glc], 4[1,4-glc]}) [cytosol] + 0.1733 rna (biomass) CHO-S Cell Line [cytosol] + 0.1726 Biomass Lipids CHO-S Cell Line [cytosol] + 4.1323 Biomass Protein for CHO-S Cell Line [cytosol] ->

4. Lipid synthesis for CHO-S WT Cell Line
   0.0113 1-alkyl 2-acylglycerol 3-phosphocholine [cytosol] + 0.1731 chsterol c [cytosol] + 0.011 cardiolipin [cytosol] + 0.0068 Diacylglycerol [cytosol] + 0.0008 lysophosphatidylethanolamine [cytosol] + 0.0181 phosphatidate(2-) [cytosol] + 0.0122 1-phosphatidyl-1d-myo-inositol(1-) [cytosol] + 0.3263 phosphatidylcholine [cytosol] + 0.1586 phosphatidylethanolamine [cytosol] + 0.016 phosphatidylglycerol(1-) [extracellular space] + 0.0407 phosphatidylserine [cytosol] + 0.2251 sphingomyelin betaine [cytosol] + 0.001 triglyceride [cytosol] -> Biomass Lipids CHO-S Cell Line [cytosol]

5. Protein synthesis for CHO-S WT Cell Line
   0.0614 l-argininium(1+) + 0.0527 l-aspartate(1-) + 1.306 atp c10h12n5o13p3 + 0.0527 l-asparagine + 2.306 h2o + 0.0658 l-glutamine + 0.0658 l-glutamate(1-) + 0.0763 l-alanine + 0.0549 l-proline + 0.019 l-methionine + 0.0187 l-histidine + 0.0665 l-serine + 0.0851 glycine + 0.0506 l-threonine + 0.02 l-cysteine + 0.0371 l-isoleucine + 0.0813 l-leucine + 0.0717 l-lysinium(1+) + 0.0334 l-phenylalanine + 0.0083 l-tryptophan + 0.0284 l-tyrosine + 0.0503 l-valine + 2 gtp c10h12n5o14p3 -> amp c10h12n5o7p + 3.306 H+ + diphosphate + 2.306 phosphate + 0.306 adp c10h12n5o10p2 + Biomass Protein for CHO-S Cell Line + 2 gdp c10h12n5o11p2  (cytosol)
   Genes: (Eif4g1 or Eif4g2 or Eif4g3) and Eif4e and Eif4ebp1 and Eif4ebp2 and Eif4ebp3 and Eif4e2 and Eif4e3 and Eif4e1b and (Eif4a1 or Eif4a3 or Eif4a2) and Eif3f and Eif4h and Eif4b and Eif3a and Eif3b and Eif3e and Eif3i and Eif3h and Eif3g and Eif3m and Eif3k and Eif3l and (Eef1a1 or Eef1a2) and Eef1b2 and Eef1d and Eef1e1 and Eef1g and Eef2

6. RNA synthesis for CHO-S WT Cell Line
   0.6679 atp c10h12n5o13p3 + 0.4 h2o + 0.2638 gtp c10h12n5o14p3 + 0.2495 ctp c9h12n3o14p3 + 0.2188 Uridine 5'-triphosphate -> 0.4 H+ + diphosphate + 0.4 phosphate + 0.4 adp c10h12n5o10p2 + rna (biomass) CHO-S Cell Line  (cytosol)

Subsystem: BIOMASS